One subsystem of MAGs_co_8030 (ParkinsonLab/ChickenGIT_modeling), a genome-scale metabolic model of an organism or community that the file does not name: 5 reactions and 1 gene.

- Glucose-1-phosphate ⇌ D-glucose-6-phosphate in the cytosol. alpha-D-Glucose 1-phosphate 1,6-phosphomutase (EC 5.4.2.2, 2.7.5.1), encoded by MAGs_co_8030_fna5_6512_5205. KEGG R08639; MetaNetX MNXR102548.
- Ribose 1-phosphate ⇌ ribose-5-phosphate in the cytosol. D-Ribose 1,5-phosphomutase (EC 5.4.2.2, 2.7.5.1), encoded by MAGs_co_8030_fna5_6512_5205. MetaNetX MNXR106810.
- alpha-D-Hexose 1-phosphate ⇌ alpha-D-Hexose 6-phosphate in the cytosol. alpha-D-Hexose 1-phosphate 1,6-phosphomutase (EC 5.4.2.2, 2.7.5.1), encoded by MAGs_co_8030_fna5_6512_5205. KEGG R03319; MetaNetX MNXR108091.
- Glucose-1-phosphate ⇌ beta-D-Glucose 6-phosphate in the cytosol. alpha-D-glucose 1,6-phosphomutase (EC 5.4.2.2, 2.7.5.1), encoded by MAGs_co_8030_fna5_6512_5205.
- Ribose 1-phosphate ⇌ alpha-D-Ribose 5-phosphate in the cytosol. D-Ribose 1,5-phosphomutase (EC 5.4.2.2, 2.7.5.1), encoded by MAGs_co_8030_fna5_6512_5205.

Subsystem: UDP-alpha-D-glucose biosynthesis I